Flavonoid, isoflavonoid, and polyphenol metabolism in Escherichia coli KTE226
Subsystem of AGORA2 Escherichia coli KTE226, a genome-scale metabolic model of Escherichia coli KTE226, version 2.01. It holds 23 reactions and 21 genes.

reaction | equation | compartment | EC | gene rule | PMID
S-Adenosyl-L-methionine:zymosterol C-methyltransferase | S-Adenosyl-L-methionine + zymosterol ⇌ S-Adenosyl-L-homocysteine + Fecosterol + proton | cytosol | - | A17Q_RS05940 or WP_000816232.1 | -
S-Adenosyl-L-methionine: Cycloartenol Methyltransferase | S-Adenosyl-L-methionine + Cycloartenol ⇌ 24-Methylenecycloartanol + S-Adenosyl-L-homocysteine + proton | cytosol | - | WP_000816232.1 or A17Q_RS05940 | -
S-Adenosyl-L-methionine:cytochrome-c-L-lysine N6-methyltransferase | Protein N6,N6-dimethyl-L-lysine + S-Adenosyl-L-methionine ⇌ Protein N6,N6,N6-trimethyl-L-lysine + S-Adenosyl-L-homocysteine | cytosol | - | A17Q_RS08585 | -
S-Adenosyl-L-methionine:calmodulin-L-lysine N6-methyltransferase | S-Adenosyl-L-methionine + Calmodulin L-lysine ⇌ S-Adenosyl-L-homocysteine + Calmodulin N6-methyl-L-lysine + proton | cytosol | - | A17Q_RS08585 | -
S-adenosyl-L-methionine:16-methoxy-2,3-dihydro-3-hydroxytabersonine N-methyltransferase | 16-Methoxy-2,3-dihydro-3-hydroxytabersonine + S-Adenosyl-L-methionine ⇌ S-Adenosyl-L-homocysteine + Deacetoxyvindoline + proton | cytosol | - | A17Q_RS22355 or WP_000805462.1 | -
S-Adenosyl-L-methionine:5,7,4-trihydroxyflavone 4-O-methyltransferase | S-Adenosyl-L-methionine + Apigenin ⇌ Acacetin + S-Adenosyl-L-homocysteine + proton | cytosol | - | A17Q_RS11910 or WP_000098896.1 | -
hydroxycinnamoyl-CoA:anthocyanidin 3,5-diglucoside 5-O-glucoside-6-O-hydroxycinnamoyltransferase | Caffeoyl-CoA + Pelargonidin 3,5-di-beta-D-glucoside ⇌ Coenzyme A + proton + Pelargonidin 3-glucoside 5-caffeoylglucoside | cytosol | - | A17Q_RS00840 | -
hydroxycinnamoyl-CoA:anthocyanidin 3,5-diglucoside 5-O-glucoside-6-O-hydroxycinnamoyltransferase | Caffeoyl-CoA + Delphinidin 3,5-diglucoside ⇌ Coenzyme A + Delphinidin 3-glucoside 5-caffoyl-glucoside + proton | cytosol | - | A17Q_RS00840 | -
hydroxycinnamoyl-CoA:anthocyanidin 3,5-diglucoside 5-O-glucoside-6-O-hydroxycinnamoyltransferase | 4-coumaroyl-CoA(4-) + Pelargonidin 3,5-di-beta-D-glucoside ⇌ Pelargonidin 3-O-beta-D-glucoside 5-O-(6-coumaroyl-beta-D-glucoside) + Coenzyme A | cytosol | - | A17Q_RS00840 | -
hydroxycinnamoyl-CoA:anthocyanidin 3,5-diglucoside 5-O-glucoside-6-O-hydroxycinnamoyltransferase | 4-coumaroyl-CoA(4-) + Delphinidin 3,5-diglucoside ⇌ Delphinidin 3-O-beta-D-glucoside 5-O-(6-coumaroyl-beta-D-glucoside) + Coenzyme A | cytosol | - | A17Q_RS00840 | -
hydroxycinnamoyl-CoA:anthocyanidin 3,5-diglucoside 5-O-glucoside-6-O-hydroxycinnamoyltransferase | Caffeoyl-CoA + Cyanin ⇌ Cyanidin 3-glucoside 5-caffeoylglucoside + Coenzyme A + proton | cytosol | - | A17Q_RS00840 | -
hydroxycinnamoyl-CoA:anthocyanidin 3,5-diglucoside 5-O-glucoside-6-O-hydroxycinnamoyltransferase | 4-coumaroyl-CoA(4-) + Cyanin ⇌ Cyanidin 3-O-beta-D-glucoside 5-O-(6-coumaroyl-beta-D-glucoside) + Coenzyme A | cytosol | - | A17Q_RS00840 | -
Kievitone-hydrate hydro-lyase | Kievitone hydrate ⇌ Water + Kievitone | cytosol | - | A17Q_RS13555 | -
4-Methylumbelliferyl-acetate acylhydrolase | 4-Methylumbelliferyl acetate + Water ⇌ Acetate + proton + Hymecromone | cytosol | - | A17Q_RS17865 or WP_000801819.1 | -
Malonyl-CoA:anthranilate N-malonyltransferase | anthranilate + Malonyl-CoA ⇌ Coenzyme A + N-Malonylanthranilate | cytosol | - | WP_001186653.1 or A17Q_RS22205 | -
(R)-mandelate:NAD+ 2-oxidoreductase | Nicotinamide adenine dinucleotide + (R)-Mandelate ⇌ Benzoylformate + proton + Nicotinamide adenine dinucleotide - reduced | cytosol | - | A17Q_RS02420 or WP_001289179.1 or WP_000799949.1 | -
quercetin:oxygen 2,3-oxidoreductase (decyclizing) | O2 + Quercetin ⇌ 2-Protocatechoylphloroglucinolcarboxylate + carbon monoxide | cytosol | - | WP_000639816.1 | -
(R)-(+)-Citronellal:NAD+ Oxidoreductase | Water + Nicotinamide adenine dinucleotide + (R)-(+)-Citronellal ⇌ Citronellate + 2 proton + Nicotinamide adenine dinucleotide - reduced | cytosol | - | A17Q_RS02420 or WP_001289179.1 or WP_000799949.1 | -
(S)-(-)-Citronellal:NAD+ Oxidoreductase | Water + Nicotinamide adenine dinucleotide + (S)-3,7-Dimethyloct-6-enal ⇌ Citronellate + 2 proton + Nicotinamide adenine dinucleotide - reduced | cytosol | - | A17Q_RS02420 or WP_001289179.1 or WP_000799949.1 | -
thiomorpholine-3-carboxylate:NADP+ 5,6-oxidoreductase | Nicotinamide adenine dinucleotide phosphate + Thiomorpholine 3-carboxylate ⇌ 3,4-Dehydrothiomorpholine-3-carboxylate + proton + Nicotinamide adenine dinucleotide phosphate - reduced | cytosol | - | WP_001179443.1 or A17Q_RS15895 | -
thiomorpholine-3-carboxylate:NAD+ 5,6-oxidoreductase | Nicotinamide adenine dinucleotide + Thiomorpholine 3-carboxylate ⇌ 3,4-Dehydrothiomorpholine-3-carboxylate + proton + Nicotinamide adenine dinucleotide - reduced | cytosol | - | A17Q_RS15895 or WP_001179443.1 | -
violaxanthin-neoxanthin isomerase (epoxide-opening) | Violaxanthin ⇌ Neoxanthin | cytosol | - | A17Q_RS16780 or A17Q_RS23060 | -
violaxanthin-neoxanthin isomerase (epoxide-opening) | 9-cis-Neoxanthin ⇌ 9-cis-Violaxanthin | cytosol | - | A17Q_RS23060 or A17Q_RS16780 | -